Cofactor and Prosthetic Group Biosynthesis in an organism or community that the file does not name
Subsystem of G3M19 (sirno/niche_expansion_data), a genome-scale metabolic model of an organism or community that the file does not name. It holds 128 reactions and 105 genes.
The model file names no subsystems; reactions are grouped by the subsystem or pathway that their identifiers have in BiGG, VMH, KEGG or MetaCyc, so a group may be only a fragment of its pathway.

1. Acyl-carrier protein synthase, EC 2.7.8.7
   Apoprotein + Coenzyme A → Acyl carrier protein + H+ + Adenosine 3',5'-bisphosphate  (cytosol)
   Genes: SEED_fig_6666666_304746_peg_1477

2. 4-amino-4-deoxychorismate synthase, EC 2.6.1.85
   Chorismate + L-Glutamine → 4-amino-4-deoxychorismate + L-Glutamate  (cytosol)
   Genes: SEED_fig_6666666_304746_peg_898

3. 4-aminobenzoate synthase, EC 4.1.3.38
   4-amino-4-deoxychorismate → 4-Aminobenzoate + H+ + Pyruvate  (cytosol)
   Genes: SEED_fig_6666666_304746_peg_2490

4. Dihydropteroate synthase, EC 2.5.1.15
   4-Aminobenzoate + 6-hydroxymethyl-dihydropterin pyrophosphate → Dihydropteroate + Diphosphate  (cytosol)
   Genes: SEED_fig_6666666_304746_peg_3442

5. Dihydrofolate synthase, EC 6.3.2.17
   ATP + Dihydropteroate + L-Glutamate → ADP + 7,8-Dihydrofolate + H+ + Phosphate  (cytosol)
   Genes: SEED_fig_6666666_304746_peg_1550 or SEED_fig_6666666_304746_peg_3442

6. Dihydrofolate reductase, EC 1.5.1.3
   7,8-Dihydrofolate + H+ + Nicotinamide adenine dinucleotide phosphate - reduced ⇌ Nicotinamide adenine dinucleotide phosphate + 5,6,7,8-Tetrahydrofolate  (cytosol)
   Genes: SEED_fig_6666666_304746_peg_3338

7. 1-deoxy-D-xylulose 5-phosphate synthase, EC 2.2.1.7
   Glyceraldehyde 3-phosphate + H+ + Pyruvate → CO2 + 1-deoxy-D-xylulose 5-phosphate  (cytosol)
   Genes: SEED_fig_6666666_304746_peg_481

8. 1-deoxy-D-xylulose reductoisomerase, EC 1.1.1.267
   1-deoxy-D-xylulose 5-phosphate + H+ + Nicotinamide adenine dinucleotide phosphate - reduced → 2-C-methyl-D-erythritol 4-phosphate + Nicotinamide adenine dinucleotide phosphate  (cytosol)
   Genes: SEED_fig_6666666_304746_peg_2179

9. 2-C-methyl-D-erythritol 4-phosphate cytidylyltransferase, EC 2.7.7.60
   2-C-methyl-D-erythritol 4-phosphate + CTP + H+ → 4-(cytidine 5'-diphospho)-2-C-methyl-D-erythritol + Diphosphate  (cytosol)

10. 4-(cytidine 5'-diphospho)-2-C-methyl-D-erythritol kinase, EC 2.7.1.148
   4-(cytidine 5'-diphospho)-2-C-methyl-D-erythritol + ATP → 2-phospho-4-(cytidine 5'-diphospho)-2-C-methyl-D-erythritol + ADP + H+  (cytosol)
   Genes: SEED_fig_6666666_304746_peg_1765

11. 2-C-methyl-D-erythritol 2,4-cyclodiphosphate synthase, EC 4.6.1.12
   2-phospho-4-(cytidine 5'-diphospho)-2-C-methyl-D-erythritol → 2-C-methyl-D-erythritol 2,4-cyclodiphosphate + CMP  (cytosol)
   Genes: SEED_fig_6666666_304746_peg_2602

12. 2C-methyl-D-erythritol 2,4 cyclodiphosphate dehydratase
   2-C-methyl-D-erythritol 2,4-cyclodiphosphate + Nicotinamide adenine dinucleotide - reduced → 1-hydroxy-2-methyl-2-(E)-butenyl 4-diphosphate + H2O + Nicotinamide adenine dinucleotide  (cytosol)
   Genes: SEED_fig_6666666_304746_peg_1021 or SEED_fig_6666666_304746_peg_949

13. 1-hydroxy-2-methyl-2-(E)-butenyl 4-diphosphate reductase (dmpp), EC 1.17.1.2
   H+ + 1-hydroxy-2-methyl-2-(E)-butenyl 4-diphosphate + Nicotinamide adenine dinucleotide - reduced → Dimethylallyl diphosphate + H2O + Nicotinamide adenine dinucleotide  (cytosol)
   Genes: SEED_fig_6666666_304746_peg_1484 or SEED_fig_6666666_304746_peg_1968

14. Dimethylallyltranstransferase, EC 2.5.1.1
   Dimethylallyl diphosphate + Isopentenyl diphosphate → Geranyl diphosphate + Diphosphate  (cytosol)
   Genes: SEED_fig_6666666_304746_peg_1766 or SEED_fig_6666666_304746_peg_480

15. Geranyltranstransferase, EC 2.5.1.10
   Geranyl diphosphate + Isopentenyl diphosphate → Farnesyl diphosphate + Diphosphate  (cytosol)
   Genes: SEED_fig_6666666_304746_peg_1766 or SEED_fig_6666666_304746_peg_480

16. Octaprenyl pyrophosphate synthase, EC 2.5.1.90
   Farnesyl diphosphate + 5 Isopentenyl diphosphate → All-trans-Octaprenyl diphosphate + 5 Diphosphate  (cytosol)
   Genes: SEED_fig_6666666_304746_peg_1766

17. 1,4-dihydroxy-2-naphthoate octaprenyltransferase
   1,4-Dihydroxy-2-naphthoate + All-trans-Octaprenyl diphosphate → 2-Demethylmenaquinone 8 + CO2 + H+ + Diphosphate  (cytosol)

18. S-adenosylmethione:2-demethylmenaquinone methyltransferase
   2-Demethylmenaquinone 8 + S-Adenosyl-L-methionine → S-Adenosyl-L-homocysteine + H+ + Menaquinone 8  (cytosol)
   Genes: SEED_fig_6666666_304746_peg_2514 or SEED_fig_6666666_304746_peg_306

19. Hydroxybenzoate octaprenyltransferase, EC 2.5.1.39
   4-Hydroxybenzoate + All-trans-Octaprenyl diphosphate → 3-Octaprenyl-4-hydroxybenzoate + Diphosphate  (cytosol)
   Genes: SEED_fig_6666666_304746_peg_1741

20. Octaprenyl-hydroxybenzoate decarboxylase, EC 4.1.1.98
   3-Octaprenyl-4-hydroxybenzoate + H+ → 2-Octaprenylphenol + CO2  (cytosol)

21. 2-Octaprenylphenol hydroxylase
   2-Octaprenylphenol + 0.5 O2 → 2-Octaprenyl-6-hydroxyphenol  (cytosol)
   Genes: SEED_fig_6666666_304746_peg_307

22. Undecaprenyl diphosphate synthase, EC 2.5.1, 2.5.1.31, 2.5.1.
   Farnesyl diphosphate + 8 Isopentenyl diphosphate → 8 Diphosphate + Undecaprenyl diphosphate  (cytosol)
   Genes: SEED_fig_6666666_304746_peg_2181

23. 1-hydroxy-2-methyl-2-(E)-butenyl 4-diphosphate reductase (ipdp), EC 1.17.1.2
   H+ + 1-hydroxy-2-methyl-2-(E)-butenyl 4-diphosphate + Nicotinamide adenine dinucleotide - reduced → H2O + Isopentenyl diphosphate + Nicotinamide adenine dinucleotide  (cytosol)
   Genes: SEED_fig_6666666_304746_peg_1484 or SEED_fig_6666666_304746_peg_1968

24. 2C-methyl-D-erythritol 2,4 cyclodiphosphate dehydratase
   2-C-methyl-D-erythritol 2,4-cyclodiphosphate + 2 Flavodoxin reduced + H+ → 2 Flavodoxin semi oxidized + 1-hydroxy-2-methyl-2-(E)-butenyl 4-diphosphate + H2O  (cytosol)
   Genes: SEED_fig_6666666_304746_peg_949

25. Pyridoxine 5'-phosphate synthase
   1-deoxy-D-xylulose 5-phosphate + Nicotinamide adenine dinucleotide + O-Phospho-4-hydroxy-L-threonine → CO2 + H+ + 2 H2O + Nicotinamide adenine dinucleotide - reduced + Pyridoxine 5'-phosphate + Phosphate  (cytosol)
   Genes: SEED_fig_6666666_304746_peg_2204 or (SEED_fig_6666666_304746_peg_1478 and SEED_fig_6666666_304746_peg_2204)

26. Pyridoxine 5'-phosphate oxidase, EC 1.4.3.5
   O2 + Pyridoxine 5'-phosphate → Hydrogen peroxide + Pyridoxal 5'-phosphate  (cytosol)
   Genes: SEED_fig_6666666_304746_peg_1119

27. D-alanine transaminase
   D-Alanine + Pyridoxal 5'-phosphate → Pyridoxamine 5'-phosphate + Pyruvate  (cytosol)
   Genes: SEED_fig_6666666_304746_peg_3381

28. Hypothetical enyme, EC 3.1.3.74
   H2O + Pyridoxamine 5'-phosphate → Phosphate + Pyridoxamine  (cytosol)
   Genes: SEED_fig_6666666_304746_peg_3651

29. Pyridoxamine 5'-phosphate oxidase, EC 1.4.3.5
   H2O + O2 + Pyridoxamine 5'-phosphate → Hydrogen peroxide + Ammonium + Pyridoxal 5'-phosphate  (cytosol)
   Genes: SEED_fig_6666666_304746_peg_1119

30. Alanine transaminase
   L-Alanine + Pyridoxal 5'-phosphate → Pyridoxamine 5'-phosphate + Pyruvate  (cytosol)
   Genes: SEED_fig_6666666_304746_peg_3381

31. Pyridoxal 5-phosphate phosphatase, EC 3.1.3.74
   H2O + Pyridoxal 5'-phosphate → Phosphate + Pyridoxal  (cytosol)
   Genes: SEED_fig_6666666_304746_peg_3651

32. Pyridoxal kinase, EC 2.7.1.35
   ATP + Pyridoxal → ADP + H+ + Pyridoxal 5'-phosphate  (cytosol)

33. Pyridoxine 5-phosphate phosphatase, EC 3.1.3.74
   H2O + Pyridoxine 5'-phosphate → Phosphate + Pyridoxine  (cytosol)
   Genes: SEED_fig_6666666_304746_peg_3651

34. Gamma-glutamylcysteine synthetase, EC 6.3.2.2
   ATP + L-Cysteine + L-Glutamate → ADP + Gamma-L-Glutamyl-L-cysteine + H+ + Phosphate  (cytosol)

35. Glutathione synthetase, EC 6.3.2.3
   ATP + Gamma-L-Glutamyl-L-cysteine + Glycine → ADP + Reduced glutathione + H+ + Phosphate  (cytosol)
   Genes: SEED_fig_6666666_304746_peg_1917

36. Formaldehyde glutathione ligase (spontaneous), EC 4.4.1.22
   Formaldehyde + Reduced glutathione ⇌ Hydroxymethylglutathione  (cytosol)
   Genes: none (spontaneous)

37. Formaldehyde dehydrogenase, EC 1.1.1, 1.1.1.284
   Hydroxymethylglutathione + Nicotinamide adenine dinucleotide ⇌ S-Formylglutathione + H+ + Nicotinamide adenine dinucleotide - reduced  (cytosol)
   Genes: SEED_fig_6666666_304746_peg_277

38. S-Formylglutathione hydralase, EC 3.1.2.12
   S-Formylglutathione + H2O → Formate + Reduced glutathione + H+  (cytosol)
   Genes: SEED_fig_6666666_304746_peg_278

39. Glutathione oxidoreductase, EC 1.8.1.7
   Oxidized glutathione + H+ + Nicotinamide adenine dinucleotide phosphate - reduced ⇌ 2 Reduced glutathione + Nicotinamide adenine dinucleotide phosphate  (cytosol)
   Genes: SEED_fig_6666666_304746_peg_2729

40. Glutamyl-tRNA synthetase, EC 6.1.1.24
   ATP + L-Glutamate + TRNA (Glu) → AMP + L-Glutamyl-tRNA(Glu) + Diphosphate  (cytosol)
   Genes: SEED_fig_6666666_304746_peg_2026 or SEED_fig_6666666_304746_peg_883

41. Glutamyl-tRNA reductase, EC 1.2.1.70
   L-Glutamyl-tRNA(Glu) + H+ + Nicotinamide adenine dinucleotide phosphate - reduced → L-Glutamate 1-semialdehyde + Nicotinamide adenine dinucleotide phosphate + TRNA (Glu)  (cytosol)

42. Glutamate-1-semialdehyde aminotransferase, EC 5.4.3.8
   L-Glutamate 1-semialdehyde ⇌ 5-Amino-4-oxopentanoate  (cytosol)

43. Porphobilinogen synthase, EC 4.2.1.24
   2 5-Amino-4-oxopentanoate → H+ + 2 H2O + Porphobilinogen  (cytosol)
   Genes: SEED_fig_6666666_304746_peg_2101

44. Hydroxymethylbilane synthase, EC 4.3.1.8
   H2O + 4 Porphobilinogen → Hydroxymethylbilane + 4 Ammonium  (cytosol)
   Genes: SEED_fig_6666666_304746_peg_1801

45. Uroporphyrinogen-III synthase, EC 4.2.1.75
   Hydroxymethylbilane → H2O + Uroporphyrinogen III  (cytosol)
   Genes: SEED_fig_6666666_304746_peg_2115

46. Uroporphyrinogen methyltransferase, EC 2.1.1.107
   2 S-Adenosyl-L-methionine + Uroporphyrinogen III → 2 S-Adenosyl-L-homocysteine + Dihydrosirohydrochlorin + H+  (cytosol)
   Genes: SEED_fig_6666666_304746_peg_2115

47. Sirohydrochlorin dehydrogenase (NAD), EC 1.3.1.76
   Dihydrosirohydrochlorin + Nicotinamide adenine dinucleotide → H+ + Nicotinamide adenine dinucleotide - reduced + Sirohydrochlorin  (cytosol)
   Genes: SEED_fig_6666666_304746_peg_2115

48. Sirohydrochlorin ferrochelatase, EC 4.99.1.4
   Fe2+ + Sirohydrochlorin → 3 H+ + Siroheme  (cytosol)
   Genes: SEED_fig_6666666_304746_peg_2115

49. Uroporphyrinogen decarboxylase (uroporphyrinogen III), EC 4.1.1.37
   4 H+ + Uroporphyrinogen III → 4 CO2 + Coproporphyrinogen III  (cytosol)
   Genes: SEED_fig_6666666_304746_peg_1800

50. Coproporphyrinogen oxidase (O2 required), EC 1.3.3.3
   Coproporphyrinogen III + 2 H+ + O2 → 2 CO2 + 2 H2O + Protoporphyrinogen IX  (cytosol)
   Genes: SEED_fig_6666666_304746_peg_1799 or SEED_fig_6666666_304746_peg_1803 or SEED_fig_6666666_304746_peg_385

51. Protoporphyrinogen oxidase (aerobic), EC 1.3.3.4
   1.5 O2 + Protoporphyrinogen IX → 3 H2O + Protoporphyrin  (cytosol)
   Genes: SEED_fig_6666666_304746_peg_2208 or SEED_fig_6666666_304746_peg_378

52. Ferrochelatase, EC 4.99.1.1
   Fe2+ + Protoporphyrin → 2 H+ + Protoheme  (cytosol)
   Genes: SEED_fig_6666666_304746_peg_669

53. Oxygen Independent coproporphyrinogen-III oxidase, EC 1.3.99.22
   2 S-Adenosyl-L-methionine + Coproporphyrinogen III → 2 CO2 + 2 5'-Deoxyadenosine + 2 L-Methionine + Protoporphyrinogen IX  (cytosol)
   Genes: SEED_fig_6666666_304746_peg_1803 or SEED_fig_6666666_304746_peg_385

54. 5'-deoxyadenosine nuclosidase
   5'-Deoxyadenosine + H2O → 5'-deoxyribose + Adenine  (cytosol)

55. O-Phospho-4-hydroxy-L-threonine:2-oxoglutarate aminotransferase, EC 2.6.1.52
   L-Glutamate + 2-Oxo-3-hydroxy-4-phosphobutanoate ⇌ 2-Oxoglutarate + O-Phospho-4-hydroxy-L-threonine  (cytosol)
   Genes: SEED_fig_6666666_304746_peg_77

56. 4-Hydroxy-L-threonine synthase, EC 4.2.3.1
   H2O + O-Phospho-4-hydroxy-L-threonine → 4-Hydroxy-L-threonine + Phosphate  (cytosol)
   Genes: SEED_fig_6666666_304746_peg_3223

57. 4-Hydroxy-L-threonine kinase, EC 2.7.1
   4-Hydroxy-L-threonine + ATP → ADP + H+ + O-Phospho-4-hydroxy-L-threonine  (cytosol)

58. S-adenosylmethione:2-demthylmenaquinole methyltransferase (menaquinone 8), EC 2.1.1.163
   2-Demethylmenaquinol 8 + S-Adenosyl-L-methionine → S-Adenosyl-L-homocysteine + H+ + Menaquinol 8  (cytosol)
   Genes: SEED_fig_6666666_304746_peg_306

59. Biotin synthase, EC 2.8.1.6
   Dethiobiotin + 2 Sulfur ⇌ Biotin + Hydrogen sulfide  (cytosol)

60. Cyclic pyranopterin monophosphate synthase, EC 4.1.99.18
   GTP + H2O → Cyclic pyranopterin monophosphate + Diphosphate  (cytosol)
   Genes: SEED_fig_6666666_304746_peg_3467 and SEED_fig_6666666_304746_peg_887

61. Molybdopterin synthase
   Cyclic pyranopterin monophosphate + Cu2+ + 2 MoaD Protein with thiocarboxylate → 5 H+ + 2 MoaD Protein with carboxylate + Molybdopterin  (cytosol)
   Genes: SEED_fig_6666666_304746_peg_1736 and SEED_fig_6666666_304746_peg_1737

62. Molybdopterin synthase sulfurylase
   ATP + H+ + MoaD Protein with carboxylate → MoaD Protein with bound AMP + Diphosphate  (cytosol)

63. MoaD sulfuration (nadh, assumed)
   IscS with bound sulfur + MoaD Protein with bound AMP + Nicotinamide adenine dinucleotide - reduced → AMP + IscS sulfur acceptor protein + MoaD Protein with thiocarboxylate + Nicotinamide adenine dinucleotide  (cytosol)
   Genes: SEED_fig_6666666_304746_peg_1736 or SEED_fig_6666666_304746_peg_2437

64. ISC Cysteine desulfuration
   L-Cysteine + IscS sulfur acceptor protein → L-Alanine + IscS with bound sulfur  (cytosol)
   Genes: SEED_fig_6666666_304746_peg_2437

65. ISC [2Fe-2S] regeneration
   [2Fe-1S] desulfurated iron-sulfur cluster + IscS with bound sulfur + IscU scaffold protein → 4 H+ + IscS sulfur acceptor protein + IscU with bound [2Fe-2S] cluster  (cytosol)
   Genes: SEED_fig_6666666_304746_peg_2437

66. ISC [2Fe-2S] Synthesis II
   Flavin adenine dinucleotide reduced + 2 Fe2+ + 2 IscS with bound sulfur + IscU with bound [2Fe-2S] cluster → Flavin adenine dinucleotide oxidized + 6 H+ + 2 IscS sulfur acceptor protein + IscU with two bound [2Fe-2S] clusters  (cytosol)
   Genes: SEED_fig_6666666_304746_peg_2437

67. ISC [4Fe-4S] Reduction
   Flavin adenine dinucleotide reduced + 2 H+ + IscU with two bound [2Fe-2S] clusters → Flavin adenine dinucleotide oxidized + IscU with bound [4Fe-4S] cluster  (cytosol)
   Genes: SEED_fig_6666666_304746_peg_2437

68. ISC [4Fe-4S] Transfer
   4 H+ + IscU with bound [4Fe-4S] cluster → [4Fe-4S] iron-sulfur cluster + IscU scaffold protein  (cytosol)
   Genes: SEED_fig_6666666_304746_peg_2328 or SEED_fig_6666666_304746_peg_2437

69. Lipoate synthase
   [4Fe-4S] iron-sulfur cluster + 2 S-Adenosyl-L-methionine + H+ + Nicotinamide adenine dinucleotide + Octanoate (protein bound) → [2Fe-2S] iron-sulfur cluster + 2 5'-Deoxyadenosine + 2 Fe2+ + Lipoate (protein bound) + 2 L-Methionine + Nicotinamide adenine dinucleotide - reduced  (cytosol)
   Genes: SEED_fig_6666666_304746_peg_2611

70. Biotin synthase
   [2Fe-2S] iron-sulfur cluster + S-Adenosyl-L-methionine + Dethiobiotin → [2Fe-1S] desulfurated iron-sulfur cluster + Biotin + 5'-Deoxyadenosine + H+ + L-Methionine  (cytosol)

71. SUF [2Fe-2S] regeneration
   [2Fe-1S] desulfurated iron-sulfur cluster + ATP + H2O + SufBCD scaffold complex + SufSE with bound sulfur → ADP + 5 H+ + Phosphate + SufBCD with bound [2Fe-2S] cluster + SufSE sulfur acceptor complex  (cytosol)
   Genes: (SEED_fig_6666666_304746_peg_2428 and SEED_fig_6666666_304746_peg_2429 and SEED_fig_6666666_304746_peg_3672) or (SEED_fig_6666666_304746_peg_2426 and SEED_fig_6666666_304746_peg_2428 and SEED_fig_6666666_304746_peg_2429 and SEED_fig_6666666_304746_peg_3672) or (SEED_fig_6666666_304746_peg_2428 and SEED_fig_6666666_304746_peg_2429 and SEED_fig_6666666_304746_peg_2436 and SEED_fig_6666666_304746_peg_3672) or (SEED_fig_6666666_304746_peg_2426 and SEED_fig_6666666_304746_peg_2428 and SEED_fig_6666666_304746_peg_2429 and SEED_fig_6666666_304746_peg_2436 and SEED_fig_6666666_304746_peg_3672)

72. SUF [2Fe-2S] Synthesis II
   ATP + Flavin adenine dinucleotide reduced + 2 Fe2+ + H2O + SufBCD with bound [2Fe-2S] cluster + 2 SufSE with bound sulfur → ADP + Flavin adenine dinucleotide oxidized + 7 H+ + Phosphate + SufBCD with two bound [2Fe-2S] clusters + 2 SufSE sulfur acceptor complex  (cytosol)
   Genes: (SEED_fig_6666666_304746_peg_2428 and SEED_fig_6666666_304746_peg_2429 and SEED_fig_6666666_304746_peg_3672) or (SEED_fig_6666666_304746_peg_2426 and SEED_fig_6666666_304746_peg_2428 and SEED_fig_6666666_304746_peg_2429 and SEED_fig_6666666_304746_peg_3672) or (SEED_fig_6666666_304746_peg_2428 and SEED_fig_6666666_304746_peg_2429 and SEED_fig_6666666_304746_peg_2436 and SEED_fig_6666666_304746_peg_3672) or (SEED_fig_6666666_304746_peg_2426 and SEED_fig_6666666_304746_peg_2428 and SEED_fig_6666666_304746_peg_2429 and SEED_fig_6666666_304746_peg_2436 and SEED_fig_6666666_304746_peg_3672)

73. SUF [4Fe-4S] Reduction
   Flavin adenine dinucleotide reduced + 2 H+ + SufBCD with two bound [2Fe-2S] clusters → Flavin adenine dinucleotide oxidized + SufBCD with bound [4Fe-4S] cluster  (cytosol)
   Genes: (SEED_fig_6666666_304746_peg_2428 and SEED_fig_6666666_304746_peg_2429) or (SEED_fig_6666666_304746_peg_2428 and SEED_fig_6666666_304746_peg_2429 and SEED_fig_6666666_304746_peg_2436)

74. SUF [4Fe-4S] Transfer
   4 H+ + SufBCD with bound [4Fe-4S] cluster → [4Fe-4S] iron-sulfur cluster + SufBCD scaffold complex  (cytosol)
   Genes: SEED_fig_6666666_304746_peg_2328 and SEED_fig_6666666_304746_peg_2428 and SEED_fig_6666666_304746_peg_2429 and SEED_fig_6666666_304746_peg_2436

75. SUF Cysteine desulfuration
   L-Cysteine + SufSE sulfur acceptor complex → L-Alanine + SufSE with bound sulfur  (cytosol)
   Genes: SEED_fig_6666666_304746_peg_3672 or (SEED_fig_6666666_304746_peg_2426 and SEED_fig_6666666_304746_peg_3672)

76. SUF [2Fe-2S] Transfer
   4 H+ + SufBCD with bound [2Fe-2S] cluster → [2Fe-2S] iron-sulfur cluster + SufBCD scaffold complex  (cytosol)
   Genes: SEED_fig_6666666_304746_peg_2328 and SEED_fig_6666666_304746_peg_2428 and SEED_fig_6666666_304746_peg_2429 and SEED_fig_6666666_304746_peg_2436

77. ISC [2Fe-2S] Transfer
   4 H+ + IscU with bound [2Fe-2S] cluster → [2Fe-2S] iron-sulfur cluster + IscU scaffold protein  (cytosol)
   Genes: SEED_fig_6666666_304746_peg_2328 or SEED_fig_6666666_304746_peg_2437

78. Molybdopterin adenylyltransferase, EC 2.7.7.75
   ATP + H+ + Molybdopterin → Adenylated molybdopterin + Diphosphate  (cytosol)
   Genes: SEED_fig_6666666_304746_peg_1751

79. Bis-molybdenum cofactor synthase
   Molybdenum cofactor + Adenylated molybdopterin → AMP + Bis-molybdenum cofactor + Cu2+  (cytosol)
   Genes: SEED_fig_6666666_304746_peg_886

80. Bis-molybdopterin guanine dinucleotide synthase (single GDP)
   Bis-molybdenum cofactor + GTP + H+ → Bis-molybdopterin mono-guanine dinucleotide + Diphosphate  (cytosol)
   Genes: SEED_fig_6666666_304746_peg_3095

81. Bis-molybdopterin guanine dinucleotide synthase
   Bis-molybdopterin mono-guanine dinucleotide + GTP + H+ → Bis-molybdopterin guanine dinucleotide + Diphosphate  (cytosol)
   Genes: SEED_fig_6666666_304746_peg_3095

82. Molybdenum cofactor synthase
   2 H+ + Molybdate + Adenylated molybdopterin → AMP + Cu2+ + H2O + Molybdenum cofactor  (cytosol)
   Genes: SEED_fig_6666666_304746_peg_886

83. 3,4-Dihydroxy-2-butanone-4-phosphate synthase, EC 4.1.99.12
   D-Ribulose 5-phosphate → 3,4-dihydroxy-2-butanone 4-phosphate + Formate + H+  (cytosol)
   Genes: SEED_fig_6666666_304746_peg_1608 or SEED_fig_6666666_304746_peg_2796

84. Riboflavin synthase, EC 2.5.1.78
   4-(1-D-Ribitylamino)-5-aminouracil + 3,4-dihydroxy-2-butanone 4-phosphate → 6,7-Dimethyl-8-(1-D-ribityl)lumazine + 2 H2O + Phosphate  (cytosol)
   Genes: SEED_fig_6666666_304746_peg_2795 or SEED_fig_6666666_304746_peg_2797

85. Riboflavin synthase, EC 2.5.1.9
   2 6,7-Dimethyl-8-(1-D-ribityl)lumazine → 4-(1-D-Ribitylamino)-5-aminouracil + Riboflavin  (cytosol)
   Genes: SEED_fig_6666666_304746_peg_2795 or SEED_fig_6666666_304746_peg_2797

86. Riboflavin kinase, EC 2.7.1.26
   ATP + Riboflavin → ADP + FMN + H+  (cytosol)
   Genes: SEED_fig_6666666_304746_peg_1204 or SEED_fig_6666666_304746_peg_1535

87. FMN adenylyltransferase, EC 2.7.7.2
   ATP + FMN + H+ → Flavin adenine dinucleotide oxidized + Diphosphate  (cytosol)
   Genes: SEED_fig_6666666_304746_peg_1204

88. FMN reductase, EC 1.5.1.42
   FMN + H+ + Nicotinamide adenine dinucleotide - reduced → Reduced FMN + Nicotinamide adenine dinucleotide  (cytosol)
   Genes: SEED_fig_6666666_304746_peg_1509 or SEED_fig_6666666_304746_peg_2346 or SEED_fig_6666666_304746_peg_2699

89. FMN reductase, EC 1.5.1.39
   FMN + H+ + Nicotinamide adenine dinucleotide phosphate - reduced → Reduced FMN + Nicotinamide adenine dinucleotide phosphate  (cytosol)
   Genes: SEED_fig_6666666_304746_peg_1509 or SEED_fig_6666666_304746_peg_2699

90. 1,4-dihydroxy-2-napthoyl-CoA synthase
   H+ + O-Succinylbenzoyl-CoA → 1,4-dihydroxy-2-napthoyl-CoA + H2O  (cytosol)

91. 1,4-dihydroxy-2-napthoyl-CoA thioesterase
   1,4-dihydroxy-2-napthoyl-CoA + H2O → Coenzyme A + 1,4-Dihydroxy-2-naphthoate + H+  (cytosol)
   Genes: SEED_fig_6666666_304746_peg_1191

92. 1-Deoxy-D-xylulose kinase, EC 2.7.1
   ATP + 1-deoxy-D-xylulose → ADP + 1-deoxy-D-xylulose 5-phosphate + H+  (cytosol)
   Genes: SEED_fig_6666666_304746_peg_969

93. Erythrose 4-phosphate dehydrogenase, EC 1.2.1.72
   D-Erythrose 4-phosphate + H2O + Nicotinamide adenine dinucleotide ⇌ 4-Phospho-D-erythronate + 2 H+ + Nicotinamide adenine dinucleotide - reduced  (cytosol)
   Genes: SEED_fig_6666666_304746_peg_857

94. Erythronate 4-phosphate (4per) dehydrogenase, EC 1.1.1.290
   4-Phospho-D-erythronate + Nicotinamide adenine dinucleotide ⇌ H+ + Nicotinamide adenine dinucleotide - reduced + 2-Oxo-3-hydroxy-4-phosphobutanoate  (cytosol)
   Genes: SEED_fig_6666666_304746_peg_276

95. FAD reductase, EC 1.5.1.45
   Flavin adenine dinucleotide oxidized + H+ + Nicotinamide adenine dinucleotide - reduced → Flavin adenine dinucleotide reduced + Nicotinamide adenine dinucleotide  (cytosol)
   Genes: SEED_fig_6666666_304746_peg_311

96. GDP diphosphokinase, EC 2.7.6.5
   ATP + GDP → AMP + H+ + Guanosine 3',5'-bis(diphosphate)  (cytosol)
   Genes: SEED_fig_6666666_304746_peg_1480

97. Guanosine-3',5'-bis(diphosphate) 3'-diphosphatase, EC 3.1.7.2
   H2O + Guanosine 3',5'-bis(diphosphate) → GDP + Diphosphate  (cytosol)
   Genes: SEED_fig_6666666_304746_peg_1480

98. GTP cyclohydrolase I, EC 3.5.4.16
   GTP + H2O → 2-Amino-4-hydroxy-6-(erythro-1,2,3-trihydroxypropyl)dihydropteridine triphosphate + Formate + H+  (cytosol)
   Genes: SEED_fig_6666666_304746_peg_3429

99. Dihydroneopterin triphosphate pyrophosphatase, EC 3.6.1.67
   2-Amino-4-hydroxy-6-(erythro-1,2,3-trihydroxypropyl)dihydropteridine triphosphate + H2O → Dihydroneopterin monophosphate + H+ + Diphosphate  (cytosol)
   Genes: SEED_fig_6666666_304746_peg_1813 or SEED_fig_6666666_304746_peg_254 or SEED_fig_6666666_304746_peg_281 or SEED_fig_6666666_304746_peg_660 or SEED_fig_6666666_304746_peg_681 or SEED_fig_6666666_304746_peg_729

100. Dihydroneopterin monophosphate dephosphorylase, EC 3.6.1.-
   Dihydroneopterin monophosphate + H2O → Dihydroneopterin + Phosphate  (cytosol)
   Genes: SEED_fig_6666666_304746_peg_1813 or SEED_fig_6666666_304746_peg_254 or SEED_fig_6666666_304746_peg_281

101. Dihydroneopterin aldolase reversible, EC 4.1.2.25
   Dihydroneopterin ⇌ 6-hydroxymethyl dihydropterin + Glycolaldehyde  (cytosol)
   Genes: SEED_fig_6666666_304746_peg_2941 or SEED_fig_6666666_304746_peg_3441

102. 6-hydroxymethyl-dihydropterin pyrophosphokinase, EC 2.7.6.3
   6-hydroxymethyl dihydropterin + ATP → 6-hydroxymethyl-dihydropterin pyrophosphate + AMP + H+  (cytosol)
   Genes: SEED_fig_6666666_304746_peg_1482

103. GTP cyclohydrolase II (25drapp), EC 3.5.4.25
   GTP + 3 H2O → 2,5-Diamino-6-(ribosylamino)-4-(3H)-pyrimidinone 5'-phosphate + Formate + 2 H+ + Diphosphate  (cytosol)
   Genes: SEED_fig_6666666_304746_peg_1608 or SEED_fig_6666666_304746_peg_2796

104. Diaminohydroxyphosphoribosylaminopryrimidine deaminase (25drapp), EC 3.5.4.26
   2,5-Diamino-6-(ribosylamino)-4-(3H)-pyrimidinone 5'-phosphate + H+ + H2O → 5-Amino-6-(5'-phosphoribosylamino)uracil + Ammonium  (cytosol)
   Genes: SEED_fig_6666666_304746_peg_2801

105. 5-amino-6-(5-phosphoribosylamino)uracil reductase, EC 1.1.1.193
   5-Amino-6-(5'-phosphoribosylamino)uracil + H+ + Nicotinamide adenine dinucleotide phosphate - reduced → 5-Amino-6-(5'-phosphoribitylamino)uracil + Nicotinamide adenine dinucleotide phosphate  (cytosol)
   Genes: SEED_fig_6666666_304746_peg_2801

106. Pyrimidine phosphatase, EC 3.1.3.-
   5-Amino-6-(5'-phosphoribitylamino)uracil + H2O → 4-(1-D-Ribitylamino)-5-aminouracil + Phosphate  (cytosol)

107. GTP diphosphokinase, EC 2.7.6.5
   ATP + GTP → AMP + Guanosine 3'-diphosphate 5'-triphosphate + H+  (cytosol)
   Genes: SEED_fig_6666666_304746_peg_1480

108. Guanosine 3'-diphosphate 5'-triphosphate 3'-diphosphatase, EC 3.1.7.2
   Guanosine 3'-diphosphate 5'-triphosphate + H2O → GTP + Diphosphate  (cytosol)
   Genes: SEED_fig_6666666_304746_peg_1480

109. Hydroxyethylthiazole kinase, EC 2.7.1.50
   4-Methyl-5-(2-hydroxyethyl)-thiazole + ATP → 4-Methyl-5-(2-phosphoethyl)-thiazole + ADP + H+  (cytosol)
   Genes: SEED_fig_6666666_304746_peg_311

110. Thiamine-phosphate diphosphorylase, EC 2.5.1.3
   2-Methyl-4-amino-5-hydroxymethylpyrimidine diphosphate + 4-Methyl-5-(2-phosphoethyl)-thiazole + H+ → Diphosphate + Thiamin monophosphate  (cytosol)
   Genes: SEED_fig_6666666_304746_peg_2446 or SEED_fig_6666666_304746_peg_312

111. Thiamine-phosphate kinase, EC 2.7.4.16
   ATP + Thiamin monophosphate → ADP + Thiamine diphosphate  (cytosol)
   Genes: SEED_fig_6666666_304746_peg_3044

112. Hydroxymethylpyrimidine kinase (ATP), EC 2.7.1.49
   4-Amino-5-hydroxymethyl-2-methylpyrimidine + ATP → 4-Amino-2-methyl-5-phosphomethylpyrimidine + ADP + H+  (cytosol)
   Genes: SEED_fig_6666666_304746_peg_313

113. Phosphomethylpyrimidine kinase, EC 2.7.4.7
   4-Amino-2-methyl-5-phosphomethylpyrimidine + ATP → 2-Methyl-4-amino-5-hydroxymethylpyrimidine diphosphate + ADP  (cytosol)
   Genes: SEED_fig_6666666_304746_peg_313

114. Lipoyl(octanoyl) transferase
   H+ + Octanoyl-ACP (n-C8:0ACP) → Acyl carrier protein + Octanoate (protein bound)  (cytosol)
   Genes: SEED_fig_6666666_304746_peg_2673

115. 3-methyl-2-oxobutanoate hydroxymethyltransferase, EC 2.1.2.11
   3-Methyl-2-oxobutanoate + H2O + 5,10-Methylenetetrahydrofolate → 2-Dehydropantoate + 5,6,7,8-Tetrahydrofolate  (cytosol)
   Genes: SEED_fig_6666666_304746_peg_1934

116. 2-dehydropantoate 2-reductase, EC 1.1.1.169
   2-Dehydropantoate + H+ + Nicotinamide adenine dinucleotide phosphate - reduced → Nicotinamide adenine dinucleotide phosphate + (R)-Pantoate  (cytosol)
   Genes: SEED_fig_6666666_304746_peg_3446

117. Pantothenate synthase, EC 6.3.2.1
   Beta-Alanine + ATP + (R)-Pantoate → AMP + H+ + (R)-Pantothenate + Diphosphate  (cytosol)
   Genes: SEED_fig_6666666_304746_peg_1935

118. Pantothenate kinase, EC 2.7.1.33
   ATP + (R)-Pantothenate → D-4'-Phosphopantothenate + ADP + H+  (cytosol)
   Genes: SEED_fig_6666666_304746_peg_3498

119. Phosphopantothenate-cysteine ligase, EC 6.3.2.5
   D-4'-Phosphopantothenate + CTP + L-Cysteine → N-((R)-4-Phosphopantothenoyl)-L-cysteine + CMP + H+ + Diphosphate  (cytosol)
   Genes: SEED_fig_6666666_304746_peg_1925

120. Phosphopantothenoylcysteine decarboxylase, EC 4.1.1.36
   N-((R)-4-Phosphopantothenoyl)-L-cysteine + H+ → CO2 + Pantetheine 4'-phosphate  (cytosol)
   Genes: SEED_fig_6666666_304746_peg_1925

121. Pantetheine-phosphate adenylyltransferase, EC 2.7.7.3
   ATP + H+ + Pantetheine 4'-phosphate → Dephospho-CoA + Diphosphate  (cytosol)
   Genes: SEED_fig_6666666_304746_peg_855

122. Dephospho-CoA kinase, EC 2.7.1.24
   ATP + Dephospho-CoA → ADP + Coenzyme A + H+  (cytosol)
   Genes: SEED_fig_6666666_304746_peg_375

123. NAD diphosphatase, EC 3.6.1.9
   H2O + Nicotinamide adenine dinucleotide → AMP + 2 H+ + NMN  (cytosol)
   Genes: SEED_fig_6666666_304746_peg_2166 or SEED_fig_6666666_304746_peg_441

124. NAD kinase, EC 2.7.1.23
   ATP + Nicotinamide adenine dinucleotide → ADP + H+ + Nicotinamide adenine dinucleotide phosphate  (cytosol)
   Genes: SEED_fig_6666666_304746_peg_3382

125. NAD synthase (nh3), EC 6.3.1.5
   ATP + Deamino-NAD+ + Ammonium → AMP + H+ + Nicotinamide adenine dinucleotide + Diphosphate  (cytosol)
   Genes: SEED_fig_6666666_304746_peg_2021 or SEED_fig_6666666_304746_peg_3704

126. Nicotinamidase, EC 3.5.1.19
   H2O + Nicotinamide → Nicotinate + Ammonium  (cytosol)
   Genes: SEED_fig_6666666_304746_peg_1569

127. Nicotinic acid mononucleotide pyrophosphorylase, EC 6.3.4.21
   ATP + H2O + Nicotinate + 5-Phospho-alpha-D-ribose 1-diphosphate → ADP + Nicotinate D-ribonucleotide + Phosphate + Diphosphate  (cytosol)
   Genes: SEED_fig_6666666_304746_peg_1567

128. Ribosylnicotinamide kinase, EC 2.7.1.22
   ATP + N Ribosylnicotinamide C11H15N2O5 → ADP + H+ + NMN  (cytosol)
   Genes: SEED_fig_6666666_304746_peg_1918